A KEGG organism pathway
Organism: Rickettsia rickettsii Hlp#2 (Prokaryotes > Bacteria > Alphaproteobacteria > Rickettsia)
The steps and any description are KEGG's general ones. This genome's genes are matched to them by orthology.

Reactions:
- L-Glutamate => 2-Oxoglutarate. L-Glutamate + NAD+ + H2O <=> 2-Oxoglutarate + Ammonia + NADH + H+ (R00243, EC 1.4.1.2). Catalysed by glutamate dehydrogenase: RPK_06430.

Name of this pathway: Taurine and hypotaurine metabolism - Rickettsia rickettsii Hlp#2
KEGG pathway rrp00430
Class: Metabolism > Metabolism of other amino acids
